Lactobacillus reuteri strain An71 (Tjmoutinho/Lactobacillus): Transport
Organism: Limosilactobacillus reuteri
87 reactions and 54 genes.
The model file names no subsystems; reactions are grouped by the subsystem or pathway that their identifiers have in BiGG, VMH, KEGG or MetaCyc, so a group may be only a fragment of its pathway.

reaction | equation | compartment | EC | gene rule | PMID
rxn10118_c: hydrogenase (ubiquinone-8: 2 protons) | 2 H+ [cytosol] + H2 [cytosol] + Ubiquinone-8 [cytosol] => 2 H+ [extracellular] + Ubiquinol-8 [cytosol] | several | 1.18.99.1 | 1598_._312_._peg_._2243 | -
rxn05614_c: L-methionine R-oxide transport via ABC system | H2O [cytosol] + ATP [cytosol] + L-methionine R-oxide [extracellular] => ADP [cytosol] + Phosphate [cytosol] + H+ [cytosol] + L-methionine R-oxide [cytosol] | several | - | (1598_._312_._peg_._2195 or 1598_._312_._peg_._421) and 1598_._312_._peg_._419 | -
rxn10344_c: Lead (Pb+2) ABC transporter | H2O [cytosol] + ATP [cytosol] + Pb [cytosol] => ADP [cytosol] + Phosphate [cytosol] + H+ [cytosol] + Pb [extracellular] | several | - | 1598_._312_._peg_._1803 or 1598_._312_._peg_._2048 or 1598_._312_._peg_._404 or 1598_._312_._peg_._534 | -
rxn05582_c: glycine transport in/out via proton symport | Glycine [extracellular] + H+ [extracellular] <=> Glycine [cytosol] + H+ [cytosol] | several | 2.A.3.1.- | 1598_._312_._peg_._1038 or 1598_._312_._peg_._1908 | -
rxn05647_c: salicin transport via PEP:Pyr PTS | Phosphoenolpyruvate [cytosol] + Salicin [extracellular] <=> Pyruvate [cytosol] + Salicin-6P [cytosol] | several | - | 1598_._312_._peg_._1850 or 1598_._312_._peg_._558 | -
rxn05569_c: D-glucosamine transport via PEP:Pyr PTS | Phosphoenolpyruvate [cytosol] + GLUM [extracellular] <=> Pyruvate [cytosol] + D-Glucosamine phosphate [cytosol] | several | - | 1598_._312_._peg_._1850 or 1598_._312_._peg_._558 | -
rxn05560_c: D-fructose transport via PEP:Pyr PTS | Phosphoenolpyruvate [cytosol] + D-Fructose [extracellular] <=> Pyruvate [cytosol] + D-fructose-1-phosphate [cytosol] | several | - | 1598_._312_._peg_._1850 or 1598_._312_._peg_._558 | -
rxn05617_c: mannitol transport via PEP:Pyr PTS | Phosphoenolpyruvate [cytosol] + D-Mannitol [extracellular] <=> Pyruvate [cytosol] + D-mannitol-1-phosphate [cytosol] | several | - | 1598_._312_._peg_._1850 or 1598_._312_._peg_._558 | -
rxn05607_c: maltose transport via PEP:Pyr PTS | Phosphoenolpyruvate [cytosol] + Maltose [extracellular] <=> Pyruvate [cytosol] + maltose-6-phosphate [cytosol] | several | - | 1598_._312_._peg_._1850 or 1598_._312_._peg_._558 | -
rxn05655_c: sucrose transport via PEP:Pyr PTS | Phosphoenolpyruvate [cytosol] + Sucrose [extracellular] <=> Pyruvate [cytosol] + 6-Phosphosucrose [cytosol] | several | - | 1598_._312_._peg_._1850 or 1598_._312_._peg_._558 | -
rxn05567_c: Galactitol transport via PEP:Pyr PTS | Phosphoenolpyruvate [cytosol] + Dulcose [extracellular] <=> Pyruvate [cytosol] + Galactitol 1-phosphate [cytosol] | several | - | (1598_._312_._peg_._1850 or 1598_._312_._peg_._558) and 1598_._312_._peg_._1666 | -
rxn05485_c: N-Acetyl-D-glucosamine transport via PEP:Pyr PTS | Phosphoenolpyruvate [cytosol] + N-Acetyl-D-glucosamine [extracellular] <=> Pyruvate [cytosol] + N-Acetyl-D-glucosamine 6-phosphate [cytosol] | several | - | 1598_._312_._peg_._1850 or 1598_._312_._peg_._558 | -
rxn05501_c: arbutin transport via PEP:Pyr PTS | Phosphoenolpyruvate [cytosol] + Ursin [extracellular] <=> Pyruvate [cytosol] + Arbutin-6P [cytosol] | several | - | 1598_._312_._peg_._1850 or 1598_._312_._peg_._558 | -
rxn10184_c: D-sorbitol transport via PEP:Pyr PTS | Phosphoenolpyruvate [cytosol] + Sorbitol [extracellular] <=> Pyruvate [cytosol] + Sorbitol 6-phosphate [cytosol] | several | - | 1598_._312_._peg_._1850 or 1598_._312_._peg_._558 | -
rxn05610_c: D-mannose transport via PEP:Pyr PTS | Phosphoenolpyruvate [cytosol] + D-Mannose [extracellular] <=> Pyruvate [cytosol] + D-mannose-6-phosphate [cytosol] | several | - | 1598_._312_._peg_._1850 or 1598_._312_._peg_._558 | -
rxn05226_c: D-glucose transport via PEP:Pyr PTS | D-Glucose [extracellular] + Phosphoenolpyruvate [cytosol] <=> Pyruvate [cytosol] + D-glucose-6-phosphate [cytosol] | several | - | 1598_._312_._peg_._1850 or 1598_._312_._peg_._558 | -
rxn02005_c: trehalose transport via PEP:Pyr PTS | Phosphoenolpyruvate [cytosol] + TRHL [extracellular] <=> Pyruvate [cytosol] + Trehalose 6-phosphate [cytosol] | several | - | 1598_._312_._peg_._1850 or 1598_._312_._peg_._558 | -
rxn05518_c: cellobiose transport via PEP:Pyr PTS | Phosphoenolpyruvate [cytosol] + CELB [extracellular] <=> Pyruvate [cytosol] + cellobiose 6-phoshate [cytosol] | several | - | 1598_._312_._peg_._1534 | -
rxn05516_c: Cadmium-translocating P-type ATPase | H2O [cytosol] + ATP [cytosol] + Cd2+ [cytosol] => ADP [cytosol] + Phosphate [cytosol] + H+ [cytosol] + Cd2+ [extracellular] | several | 3.6.3.3, 3.6.3.46, 3.A.3.-.- | 1598_._312_._peg_._1803 or 1598_._312_._peg_._2048 or 1598_._312_._peg_._404 or 1598_._312_._peg_._534 | -
rxn05319_c: H2Ot5 | H2O [cytosol] => H2O [extracellular] | several | - | - | -
rxn05298_c: Na+/glutamate symport | L-Glutamate [extracellular] + Na+ [extracellular] <=> L-Glutamate [cytosol] + Na+ [cytosol] | several | - | 1598_._312_._peg_._832 | -
rxn05578_c: glycerol-3-phosphate transport in via proton symport | H+ [extracellular] + Glycerol-3-phosphate [extracellular] <=> H+ [cytosol] + Glycerol-3-phosphate [cytosol] | several | - | 1598_._312_._peg_._370 or 1598_._312_._peg_._371 | -
rxn05500_c: L-arabinose transport via proton symport | H+ [extracellular] + L-Arabinose [extracellular] <=> H+ [cytosol] + L-Arabinose [cytosol] | several | - | 1598_._312_._peg_._1222 | -
rxn05571_c: D-gluconate transport via proton symport, reversible | H+ [extracellular] + GLCN [extracellular] <=> H+ [cytosol] + GLCN [cytosol] | several | - | 1598_._312_._peg_._1378 | -
rxn05466_c: Ammonia transport via diffusion | NH3 [extracellular] <=> NH3 [cytosol] | several | - | 1598_._312_._peg_._2179 | -
rxn10131_c: arginine/ornithine antiporter | L-Arginine [extracellular] + Ornithine [cytosol] <=> L-Arginine [cytosol] + Ornithine [extracellular] | several | - | 1598_._312_._peg_._1868 or 1598_._312_._peg_._547 or 1598_._312_._peg_._548 or 1598_._312_._peg_._584 or 1598_._312_._peg_._682 | -
rxn05555_c: iron (II) transport via ABC system | H2O [cytosol] + ATP [cytosol] + Fe2+ [extracellular] => ADP [cytosol] + Phosphate [cytosol] + H+ [cytosol] + Fe2+ [cytosol] | several | - | 1598_._312_._peg_._847 | -
rxn05145_c: phosphate-transporting ATPase | H2O [cytosol] + ATP [cytosol] + Phosphate [extracellular] <=> ADP [cytosol] + 2 Phosphate [cytosol] + H+ [cytosol] | several | 3.6.3.27, 3.A.1.7.-, 7.3.2.1 | 1598_._312_._peg_._659 and 1598_._312_._peg_._660 and 1598_._312_._peg_._661 and 1598_._312_._peg_._662 | -
rxn05219_c: nonpolar-amino-acid-transporting ATPase | H2O [cytosol] + ATP [cytosol] + L-Methionine [extracellular] => ADP [cytosol] + Phosphate [cytosol] + L-Methionine [cytosol] + H+ [cytosol] | several | 3.6.3.22 | (1598_._312_._peg_._2195 or 1598_._312_._peg_._421) and 1598_._312_._peg_._419 | -
rxn10113_c: cytochrome oxidase bo3 (ubiquinol-8: 2.5 protons) | 0.5 O2 [cytosol] + 2.5 H+ [cytosol] + Ubiquinol-8 [cytosol] => H2O [cytosol] + 2.5 H+ [extracellular] + Ubiquinone-8 [cytosol] | several | - | 1598_._312_._peg_._2243 and 1598_._312_._peg_._2244 | -
rxn05150_c: zinc transport via ABC system | H2O [cytosol] + ATP [cytosol] + Zn2+ [extracellular] => ADP [cytosol] + Phosphate [cytosol] + Zn2+ [cytosol] + H+ [cytosol] | several | 3.A.1.15.-, 7.2.2.s | 1598_._312_._peg_._1244 | -
rxn05649_c: D-serine transport via proton symport | H+ [extracellular] + D-Serine [extracellular] <=> H+ [cytosol] + D-Serine [cytosol] | several | 2.A.3.1.- | 1598_._312_._peg_._1038 or 1598_._312_._peg_._1908 | -
rxn05307_c: SERt2 | L-Serine [extracellular] + H+ [extracellular] <=> L-Serine [cytosol] + H+ [cytosol] | several | 2.A.42.-.- | 1598_._312_._peg_._1038 or 1598_._312_._peg_._1908 | -
rxn05671_c: D-xylose transport in via proton symport | H+ [extracellular] + Xylose [extracellular] <=> H+ [cytosol] + Xylose [cytosol] | several | - | 1598_._312_._peg_._1222 | -
rxn05183_c: D-methionine transport via ABC system | H2O [cytosol] + ATP [cytosol] + D-Methionine [extracellular] => ADP [cytosol] + Phosphate [cytosol] + H+ [cytosol] + D-Methionine [cytosol] | several | 7.4.2.j | (1598_._312_._peg_._2195 or 1598_._312_._peg_._421) and 1598_._312_._peg_._419 | -
rxn05202_c: Xanthine ion-coupled transport | H+ [extracellular] + XAN [extracellular] <=> H+ [cytosol] + XAN [cytosol] | several | 2.A.40.-.- | 1598_._312_._peg_._1866 | -
rxn05645_c: riboflavin transport in via proton symport | H+ [extracellular] + Riboflavin [extracellular] <=> H+ [cytosol] + Riboflavin [cytosol] | several | - | 1598_._312_._peg_._257 | -
rxn05494_c: D-alanine transport via proton symport | H+ [extracellular] + D-Alanine [extracellular] <=> H+ [cytosol] + D-Alanine [cytosol] | several | 2.A.3.1.- | (1598_._312_._peg_._1038 or 1598_._312_._peg_._1908) or (1598_._312_._peg_._1038 or 1598_._312_._peg_._1908) | -
rxn05566_c: D-galactose transport in via proton symport | H+ [extracellular] + Galactose [extracellular] <=> H+ [cytosol] + Galactose [cytosol] | several | - | 1598_._312_._peg_._1222 or 1598_._312_._peg_._348 | -
rxn05207_c: Na+/malate symporter | L-Malate [extracellular] + Na+ [extracellular] <=> L-Malate [cytosol] + Na+ [cytosol] | several | - | 1598_._312_._peg_._700 | -
rxn05605_c: Maltose permease MAL31 | H+ [extracellular] + L-Malate [extracellular] <=> H+ [cytosol] + L-Malate [cytosol] | several | 2.A.56.-.- | 1598_._312_._peg_._700 | -
rxn09674_c: L-lysine reversible transport via proton symport | L-Lysine [extracellular] + H+ [extracellular] <=> L-Lysine [cytosol] + H+ [cytosol] | several | - | 1598_._312_._peg_._729 | -
rxn05195_c: ATP phosphohydrolase (ferric-ion-transporting) | H2O [cytosol] + ATP [cytosol] + fe3 [extracellular] => ADP [cytosol] + Phosphate [cytosol] + H+ [cytosol] + fe3 [cytosol] | several | 3.6.3.30, 7.2.2.e | - | -
rxn05209_c: Proton sodium antiport | H+ [cytosol] + Na+ [extracellular] <=> H+ [extracellular] + Na+ [cytosol] | several | - | 1598_._312_._peg_._428 or 1598_._312_._peg_._1673 or (1598_._312_._peg_._1673 and 1598_._312_._peg_._389) | -
rxn10121_c: Nitrate reductase (Menaquinol-8) | 2 H+ [cytosol] + Nitrate [cytosol] + Menaquinol 8 [cytosol] <=> H2O [cytosol] + 2 H+ [extracellular] + Nitrite [cytosol] + Menaquinone 8 [cytosol] | several | - | 1598_._312_._peg_._307 and 1598_._312_._peg_._308 and 1598_._312_._peg_._309 and 1598_._312_._peg_._310 | -
rxn05618_c: manganese transport in via proton symport | Mn2+ [extracellular] + H+ [extracellular] => Mn2+ [cytosol] + H+ [cytosol] | several | 2.A.55.-.- | 1598_._312_._peg_._673 or 1598_._312_._peg_._782 | -
rxn10474_c: cobalt transport in/out via permease (no H+) | Co2+ [cytosol] <=> Co2+ [extracellular] | several | - | 1598_._312_._peg_._1864 | -
rxn10120_c: Nitrate reductase (Ubiquinol-8) | 2 H+ [cytosol] + Nitrate [cytosol] + Ubiquinol-8 [cytosol] => H2O [cytosol] + 2 H+ [extracellular] + Nitrite [cytosol] + Ubiquinone-8 [cytosol] | several | 1.7.99.4 | 1598_._312_._peg_._307 and 1598_._312_._peg_._308 and 1598_._312_._peg_._309 and 1598_._312_._peg_._310 | -
rxn05613_c: L-methionine S-oxide transport via ABC system | H2O [cytosol] + ATP [cytosol] + L-Methionine S-oxide [extracellular] => ADP [cytosol] + Phosphate [cytosol] + H+ [cytosol] + L-Methionine S-oxide [cytosol] | several | - | (1598_._312_._peg_._2195 or 1598_._312_._peg_._421) and 1598_._312_._peg_._419 | -
rxn10473_c: chlorideion transport out via diffusion | Cl- [cytosol] <=> Cl- [extracellular] | several | - | 1598_._312_._peg_._334 | -
rxn05493_c: Transport of a-ketoglutarate, extracellular | 2-Oxoglutarate [extracellular] + H+ [extracellular] <=> 2-Oxoglutarate [cytosol] + H+ [cytosol] | several | 2.A.1.6.- | 1598_._312_._peg_._700 | -
rxn10343_c: Mercury (Hg+2) ABC transporter | H2O [cytosol] + ATP [cytosol] + Hg2+ [cytosol] => ADP [cytosol] + Phosphate [cytosol] + H+ [cytosol] + Hg2+ [extracellular] | several | - | 1598_._312_._peg_._1803 or 1598_._312_._peg_._2048 or 1598_._312_._peg_._404 or 1598_._312_._peg_._534 | -
rxn10806_c: cytochrome oxidase bd (menaquinol-8: 2 protons) | 0.5 O2 [cytosol] + 2 H+ [cytosol] + Menaquinol 8 [cytosol] => H2O [cytosol] + 2 H+ [extracellular] + Menaquinone 8 [cytosol] | several | - | 1598_._312_._peg_._2243 or 1598_._312_._peg_._2244 | -
rxn05223_c: Biotin ABC transporter | H2O [cytosol] + ATP [cytosol] + BIOT [extracellular] => ADP [cytosol] + Phosphate [cytosol] + H+ [cytosol] + BIOT [cytosol] | several | - | 1598_._312_._peg_._233 | -
rxn05468_c: O2 transport via diffusion | O2 [extracellular] <=> O2 [cytosol] | several | - | - | -
rxn05197_c: Uracil permease | H+ [extracellular] + Uracil [extracellular] <=> H+ [cytosol] + Uracil [cytosol] | several | 2.A.40.-.- | 1598_._312_._peg_._561 | -
rxn05155_c: ATP phosphohydrolase (polar-amino-acid-importing) | H2O [cytosol] + ATP [cytosol] + L-Glutamine [extracellular] => ADP [cytosol] + Phosphate [cytosol] + L-Glutamine [cytosol] + H+ [cytosol] | several | 3.6.3.21, 7.4.2.1 | 1598_._312_._peg_._718 | -
rxn05206_c: Potassium uptake | K+ [extracellular] <=> K+ [cytosol] | several | 1.A.1.-.- | 1598_._312_._peg_._2284 | -
rxn05177_c: thiamine transport via ABC system | H2O [cytosol] + ATP [cytosol] + Thiamin [extracellular] => ADP [cytosol] + Phosphate [cytosol] + H+ [cytosol] + Thiamin [cytosol] | several | 7.6.2.p | 1598_._312_._peg_._1675 and 1598_._312_._peg_._1676 | -
rxn05467_c: CO2 transporter via diffusion | CO2 [extracellular] <=> CO2 [cytosol] | several | - | - | -
rxn05164_c: ATP phosphohydrolase (polar-amino-acid-importing) | H2O [cytosol] + ATP [cytosol] + L-Histidine [extracellular] => ADP [cytosol] + Phosphate [cytosol] + H+ [cytosol] + L-Histidine [cytosol] | several | 3.6.3.21 | - | -
rxn05651_c: sulfate transport in via proton symport | Sulfate [extracellular] + H+ [extracellular] => Sulfate [cytosol] + H+ [cytosol] | several | 2.A.53.-.- | - | -
rxn05148_c: Heme transport via ABC system | H2O [cytosol] + ATP [cytosol] + Heme [extracellular] => ADP [cytosol] + Phosphate [cytosol] + Heme [cytosol] + H+ [cytosol] | several | - | - | -
rxn05544_c: oligopeptide-transporting ATPase | H2O [cytosol] + ATP [cytosol] + Ala-Leu [extracellular] => ADP [cytosol] + Phosphate [cytosol] + H+ [cytosol] + Ala-Leu [cytosol] | several | 3.6.3.23, 3.A.1.5.- | - | -
rxn05204_c: Guanosine ion-coupled transport | H+ [extracellular] + Guanosine [extracellular] => H+ [cytosol] + Guanosine [cytosol] | several | - | - | -
rxn12664_c: Menaquinone transport | Menaquinone 7 [extracellular] => Menaquinone 7 [cytosol] | several | - | - | -
rxn10161_c: Octadecanoate transport via proton symport | H+ [extracellular] + ocdca [extracellular] => H+ [cytosol] + ocdca [cytosol] | several | - | - | -
rxn05244_c: Branched chain amino acid:H+ symporter (Isoleucine) | H+ [extracellular] + L-Isoleucine [extracellular] => H+ [cytosol] + L-Isoleucine [cytosol] | several | - | - | -
rxn10124_c: NADH dehydrogenase (demethylmenaquinone-8 & 2.8 protons) | NAD [cytosol] + 2.8 H+ [extracellular] + 2-Demethylmenaquinol 8 [cytosol] => NADH [cytosol] + 3.8 H+ [cytosol] + 2-Demethylmenaquinone 8 [cytosol] | several | 1.6.5.3 | - | -
rxn05514_c: calcium transport in/out via proton antiporter | Ca2+ [extracellular] + H+ [cytosol] => Ca2+ [cytosol] + H+ [extracellular] | several | 2.A.19.-.- | - | -
rxn13778_c: S-Adenosyl-L-homocysteine transporter | S-Ribosylhomocysteine [extracellular] => S-Ribosylhomocysteine [cytosol] | several | - | - | -
rxn05306_c: PHEt6 | L-Phenylalanine [extracellular] + H+ [extracellular] => L-Phenylalanine [cytosol] + H+ [cytosol] | several | 2.A.3.1.- | - | -
rxn05175_c: spermidine transport via ABC system | H2O [cytosol] + ATP [cytosol] + Spermidine [extracellular] => ADP [cytosol] + Phosphate [cytosol] + H+ [cytosol] + Spermidine [cytosol] | several | 3.6.3.31 | - | -
rxn09671_c: S-methylmethionine permease | H+ [cytosol] + S-Methyl-L-methionine [cytosol] => H+ [extracellular] + S-Methyl-L-methionine [extracellular] | several | - | - | -
rxn05663_c: L-tryptophan transport in via proton symport | L-Tryptophan [extracellular] + H+ [extracellular] => L-Tryptophan [cytosol] + H+ [cytosol] | several | 2.A.3.1.- | - | -
rxn05161_c: nonpolar-amino-acid-transporting ATPase | H2O [cytosol] + ATP [cytosol] + L-Leucine [extracellular] => ADP [cytosol] + Phosphate [cytosol] + H+ [cytosol] + L-Leucine [cytosol] | several | 3.6.3.22 | - | -
rxn10832_c: CoA transporter | CoA [extracellular] => CoA [cytosol] | several | - | - | -
rxn05669_c: L-valine transport in via proton symport | H+ [extracellular] + L-Valine [extracellular] => H+ [cytosol] + L-Valine [cytosol] | several | - | - | -
rxn12549_c: 4-Hydroxybenzoate transport via proton symport | H+ [extracellular] + 4-Hydroxybenzoate [extracellular] => H+ [cytosol] + 4-Hydroxybenzoate [cytosol] | several | - | - | -
rxn09677_c: oxidized glutathione irreversible uniport | Oxidized glutathione [extracellular] => Oxidized glutathione [cytosol] | several | - | - | -
rxn05301_c: TYRt6 | H+ [extracellular] + L-Tyrosine [extracellular] => H+ [cytosol] + L-Tyrosine [cytosol] | several | 2.A.3.1.- | - | -
rxn05255_c: folate transport via proton simport | H+ [extracellular] + Folate [extracellular] => H+ [cytosol] + Folate [cytosol] | several | - | - | -
rxn13360_c: NADP transporter | NADP [extracellular] => NADP [cytosol] | several | - | - | -
rxn10481_c: Copper transport via ABC system | H2O [cytosol] + ATP [cytosol] + Cu2+ [extracellular] => ADP [cytosol] + Phosphate [cytosol] + Cu2+ [cytosol] + H+ [cytosol] | several | - | 1598_._312_._peg_._1803 or 1598_._312_._peg_._2048 or 1598_._312_._peg_._404 or 1598_._312_._peg_._534 | -
rxn05528_c: Copper-transporting ATPase | H2O [cytosol] + ATP [cytosol] + Cu2+ [cytosol] => ADP [cytosol] + Phosphate [cytosol] + Cu2+ [extracellular] + H+ [cytosol] | several | 3.6.3.-, 3.6.3.4, 3.A.3.-.- | 1598_._312_._peg_._1803 or 1598_._312_._peg_._2048 or 1598_._312_._peg_._404 or 1598_._312_._peg_._534 | -
rxn10571_c: Mg2+-importing ATPase | H2O [cytosol] + ATP [cytosol] + Mg [extracellular] => ADP [cytosol] + Phosphate [cytosol] + H+ [cytosol] + Mg [cytosol] | several | 3.6.3.2, 7.2.2.m | - | -
rxn05616_c: magnesium transport in/out via permease (no H+) | Mg [cytosol] <=> Mg [extracellular] | several | 1.A.35.-.- | 1598_._312_._peg_._1864 | -